One subsystem of Path2Models BMID000000141996, a genome-scale metabolic model of Shewanella baltica (strain OS223): 28 reactions and 83 genes.
The model assigns no subsystems; reactions are grouped by the KEGG pathway of their KEGG reaction, so a group may be only a fragment of its pathway. Arrows are two-way because the pipeline did not curate directions.

- ADP + phosphate + succinyl-CoA(5-) ⇌ CoA + succinate(2-) + ATP in the intracellular. Succinate:CoA ligase (ADP-forming) (EC 6.2.1.4, 6.2.1.5), encoded by Sbal223_1838 or Sbal223_1839. KEGG R00405.
- H(+) + succinate(2-) + FAD ⇌ H(+) + FADH2 + fumarate(2-) in the intracellular. Succinate:(acceptor) oxidoreductase (EC 1.3.5.1, 1.3.99.1), encoded by Sbal223_0636 or Sbal223_0637 or Sbal223_0638 or Sbal223_1832 or Sbal223_1833 or Sbal223_1834 or Sbal223_1835 or Sbal223_3433 or Sbal223_3882 or Sbal223_3883 or Sbal223_3884 or Sbal223_3885. KEGG R00408.
- H2O + fumarate(2-) ⇌ (S)-malate in the intracellular. (S)-malate hydro-lyase (fumarate-forming) (EC 4.2.1.2), encoded by Sbal223_0542 or Sbal223_2375 or MetaCyc_GJ6Y_560_MONOMER. KEGG R01082.
- H(+) + NADH(2-) + oxaloacetate ⇌ NAD(+) + (S)-malate in the intracellular. (S)-malate:NAD+ oxidoreductase (EC 1.1.1.299, 1.1.1.37, 1.1.1.38), encoded by Sbal223_3627 or MetaCyc_GJ6Y_1421_MONOMER. KEGG R00342.
- succinyl-CoA(5-) + (S)-malate ⇌ (S)-malyl-CoA + succinate(2-) in the intracellular. succinyl-CoA:malate CoA-transferase (EC 2.8.3.-), encoded by Sbal223_1838 or Sbal223_1839. KEGG R00406.
- H(+) + NADH(2-) + acetoacetyl-CoA(4-) ⇌ (S)-3-hydroxybutanoyl-CoA(4-) + NAD(+) in the intracellular. (S)-3-Hydroxybutanoyl-CoA:NAD+ oxidoreductase (EC 1.1.1.157, 1.1.1.211, 1.1.1.35), encoded by Sbal223_0020 or Sbal223_1598. KEGG R01975.
- H2O + crotonoyl-CoA(4-) ⇌ (S)-3-hydroxybutanoyl-CoA(4-) in the intracellular. (S)-3-Hydroxybutanoyl-CoA hydro-lyase (EC 4.2.1.-, 4.2.1.116, 4.2.1.17, 4.2.1.55), encoded by Sbal223_0020 or Sbal223_1598 or MetaCyc_GJ6Y_820_MONOMER or MetaCyc_GJ6Y_1571_MONOMER or MetaCyc_GJ6Y_2954_MONOMER or MetaCyc_GJ6Y_2955_MONOMER or MetaCyc_GJ6Y_3850_MONOMER. KEGG R03026.
- H(+) + NADH(2-) + (6R)-5,10-methylenetetrahydrofolate ⇌ 5-methyltetrahydrofolate(2-) + NAD(+) in the intracellular. 5-methyltetrahydrofolate:NAD+ oxidoreductase (EC 1.5.1.20), encoded by Sbal223_0566 or MetaCyc_GJ6Y_584_MONOMER. KEGG R07168.
- H2O + cis-aconitate(3-) ⇌ isocitrate(3-) in the intracellular. isocitrate hydro-lyase (cis-aconitate-forming) (EC 4.2.1.3), encoded by Sbal223_3848 or Sbal223_3947. KEGG R01900.
- CO(2) + 2-oxoglutarate + NADPH ⇌ NADP(+) + isocitrate(3-) in the intracellular. Isocitrate:NADP+ oxidoreductase (decarboxylating) (EC 1.1.1.42), encoded by Sbal223_1876 or Sbal223_2992. KEGG R00267.
- H(+) + malonyl-CoA(5-) + NADPH ⇌ CoA + 3-oxopropanoate + NADP(+) in the intracellular. 3-oxopropanoate:NADP+ oxidoreductase (CoA-malonylating) (EC 1.2.1.-, 1.2.1.18, 1.2.1.75), encoded by Sbal223_2855 or Sbal223_3204. KEGG R00740.
- (6R)-5,10-methylenetetrahydrofolate + NADP(+) ⇌ (6R)-5,10-methenyltetrahydrofolate + NADPH in the intracellular. 5,10-methylenetetrahydrofolate:NADP+ oxidoreductase (EC 1.5.1.5), encoded by Sbal223_2752 or MetaCyc_GJ6Y_2854_MONOMER. KEGG R01220.
- H2O + (6R)-5,10-methenyltetrahydrofolate ⇌ H(+) + 10-formyltetrahydrofolate(2-) in the intracellular. 5,10-Methenyltetrahydrofolate 5-hydrolase (decyclizing) (EC 3.5.4.9, 6.3.4.3), encoded by Sbal223_2752 or MetaCyc_GJ6Y_2854_MONOMER. KEGG R01655.
- ATP + formate + (6S)-5,6,7,8-tetrahydrofolate ⇌ 10-formyltetrahydrofolate(2-) + ADP + phosphate in the intracellular. Formate:tetrahydrofolate ligase (ADP-forming) (EC 3.5.4.9, 6.3.4.3), encoded by Sbal223_3748 or Sbal223_2550 or Sbal223_3300 or Sbal223_3840 or MetaCyc_GJ6Y_3863_MONOMER. KEGG R00943.
- formate + NADP(+) ⇌ CO(2) + NADPH in the intracellular. formate:NADP+ oxidoreductase (EC 1.2.1.2, 1.2.1.43), encoded by Sbal223_0104 or Sbal223_0105 or Sbal223_0106 or Sbal223_0227 or Sbal223_0228 or Sbal223_0229 or Sbal223_0231 or Sbal223_0232 or Sbal223_0233 or Sbal223_3421 or MetaCyc_GJ6Y_108_MONOMER or MetaCyc_GJ6Y_109_MONOMER or MetaCyc_GJ6Y_110_MONOMER or MetaCyc_GJ6Y_231_MONOMER or MetaCyc_GJ6Y_235_MONOMER or MetaCyc_GJ6Y_243_MONOMER or MetaCyc_GJ6Y_3531_MONOMER. KEGG R00134.
- H(+) + oxaloacetate + phosphate ⇌ CO(2) + H2O + phosphoenolpyruvate in the intracellular. phosphate:oxaloacetate carboxy-lyase (adding phosphate;phosphoenolpyruvate-forming) (EC 4.1.1.31), encoded by Sbal223_4015 or Sbal223_0148. KEGG R00345.
- H(+) + CO(2) + reduced ferredoxin + acetyl-CoA(4-) ⇌ CoA + oxidized ferredoxin + pyruvate in the intracellular. pyruvate:ferredoxin 2-oxidoreductase (CoA-acetylating) (EC 1.2.7.-, 1.2.7.1), encoded by Sbal223_1694 or Sbal223_3854 or Sbal223_3855 or Sbal223_3856. KEGG R01196.
- 2 H(+) + CO(2) + 2 reduced ferredoxin + succinyl-CoA(5-) ⇌ CoA + 2 oxidized ferredoxin + 2-oxoglutarate in the intracellular. 2-oxoglutarate:ferredoxin oxidoreductase (decarboxylating) (EC 1.2.7.3), encoded by Sbal223_1836 or Sbal223_1837 or Sbal223_3854. KEGG R01197.
- H2O + pyruvate + ATP ⇌ 2 H(+) + AMP + phosphoenolpyruvate + phosphate in the intracellular. ATP:pyruvate,water phosphotransferase (EC 2.7.9.2), encoded by Sbal223_1863 or Sbal223_2256 or MetaCyc_GJ6Y_1940_MONOMER. KEGG R00199.
- pyruvate + ATP + bicarbonate ⇌ H(+) + oxaloacetate + ADP + phosphate in the intracellular. Pyruvate:carbon-dioxide ligase (ADP-forming) (EC 6.4.1.1), encoded by Sbal223_3265 or Sbal223_3266 or Sbal223_3267. KEGG R00344.
- CoA + citrate + ATP ⇌ acetyl-CoA(4-) + oxaloacetate + ADP + phosphate in the intracellular. acetyl-CoA:oxaloacetate C-acetyltransferase [(pro-S)-carboxymethyl-forming, ADP-phosphorylating] (EC 2.3.3.8, 4.1.3.6), encoded by Sbal223_1831. KEGG R00352.
- diphosphate(3-) + AMP + acetyl-CoA(4-) ⇌ CoA + acetate + ATP in the intracellular. Acetate:CoA ligase (AMP-forming) (EC 6.2.1.1), encoded by Sbal223_2532 or MetaCyc_GJ6Y_2622_MONOMER. KEGG R00235.
- acetyl phosphate(2-) + ADP ⇌ acetate + ATP in the intracellular. ATP:acetate phosphotransferase (EC 2.7.2.1, 2.7.2.15), encoded by Sbal223_1691 or MetaCyc_GJ6Y_1749_MONOMER. KEGG R00315.
- CoA + acetoacetyl-CoA(4-) ⇌ 2 acetyl-CoA(4-) in the intracellular. Acetyl-CoA:acetyl-CoA C-acetyltransferase (EC 2.3.1.16, 2.3.1.9), encoded by Sbal223_2856. KEGG R00238.
- CoA + acetyl phosphate(2-) ⇌ acetyl-CoA(4-) + phosphate in the intracellular. acetyl-CoA:phosphate acetyltransferase (EC 2.3.1.8), encoded by Sbal223_1690 or MetaCyc_GJ6Y_1748_MONOMER. KEGG R00230.
- H(+) + malonyl-CoA(5-) + ADP + phosphate ⇌ acetyl-CoA(4-) + ATP + bicarbonate in the intracellular. Acetyl-CoA:carbon-dioxide ligase (ADP-forming) (EC 6.4.1.2), encoded by Sbal223_3799. KEGG R00742.
- H2O + cis-aconitate(3-) ⇌ citrate in the intracellular. citrate hydro-lyase (cis-aconitate-forming) (EC 4.2.1.3, 4.2.1.4), encoded by Sbal223_3848 or Sbal223_3947 or MetaCyc_GJ6Y_3963_MONOMER or MetaCyc_GJ6Y_4066_MONOMER. KEGG R01325.
- H2O + acryloyl-CoA(4-) ⇌ 3-hydroxypropanoyl-CoA(4-) in the intracellular. 3-Hydroxypropionyl-CoA hydro-lyase (EC 4.2.1.116, 4.2.1.17), encoded by Sbal223_0020 or Sbal223_1598. KEGG R03045.

Genes: Sbal223_2532, MetaCyc_GJ6Y_2622_MONOMER, Sbal223_1838, Sbal223_1839, Sbal223_0542, Sbal223_2375, MetaCyc_GJ6Y_560_MONOMER, Sbal223_3848, Sbal223_3947, MetaCyc_GJ6Y_3963_MONOMER, MetaCyc_GJ6Y_4066_MONOMER, Sbal223_3627, MetaCyc_GJ6Y_1421_MONOMER, Sbal223_0020, Sbal223_1598, MetaCyc_GJ6Y_820_MONOMER, MetaCyc_GJ6Y_1571_MONOMER, MetaCyc_GJ6Y_2954_MONOMER, MetaCyc_GJ6Y_2955_MONOMER, MetaCyc_GJ6Y_3850_MONOMER, Sbal223_2856, Sbal223_1690, MetaCyc_GJ6Y_1748_MONOMER, Sbal223_1691, MetaCyc_GJ6Y_1749_MONOMER, Sbal223_1876, Sbal223_2992, Sbal223_4015, Sbal223_0148, Sbal223_1863, Sbal223_2256, MetaCyc_GJ6Y_1940_MONOMER, Sbal223_3799, Sbal223_2855, Sbal223_3204, Sbal223_0636, Sbal223_0637, Sbal223_0638, Sbal223_1832, Sbal223_1833, Sbal223_1834, Sbal223_1835, Sbal223_3433, Sbal223_3882, Sbal223_3883, Sbal223_3884, Sbal223_3885, Sbal223_0566, MetaCyc_GJ6Y_584_MONOMER, Sbal223_2752, MetaCyc_GJ6Y_2854_MONOMER, Sbal223_3748, Sbal223_2550, Sbal223_3300, Sbal223_3840, MetaCyc_GJ6Y_3863_MONOMER, Sbal223_1694, Sbal223_3854, Sbal223_3855, Sbal223_3856, Sbal223_1831, Sbal223_3265, Sbal223_3266, Sbal223_3267, Sbal223_1836, Sbal223_1837, Sbal223_0104, Sbal223_0105, Sbal223_0106, Sbal223_0227, Sbal223_0228, Sbal223_0229, Sbal223_0231, Sbal223_0232, Sbal223_0233, Sbal223_3421, MetaCyc_GJ6Y_108_MONOMER, MetaCyc_GJ6Y_109_MONOMER, MetaCyc_GJ6Y_110_MONOMER, MetaCyc_GJ6Y_231_MONOMER, MetaCyc_GJ6Y_235_MONOMER, MetaCyc_GJ6Y_243_MONOMER, MetaCyc_GJ6Y_3531_MONOMER

Subsystem: Carbon fixation pathways in prokaryotes